Methionine Metabolism in Enterorhabdus mucosicola DSM 19490
Subsystem of EMBL GEMs Enterorhabdus mucosicola DSM 19490, a genome-scale metabolic model of Enterorhabdus mucosicola DSM 19490. It holds 12 reactions and 8 genes.
The model file names no subsystems; reactions are grouped by the subsystem or pathway that their identifiers have in BiGG, VMH, KEGG or MetaCyc, so a group may be only a fragment of its pathway.

1. Homoserine O trans acetylase (HSERTA), EC 2.3.1.31
   Acetyl-CoA + L-Homoserine ⇌ CoA + O Acetyl L homoserine  (cytosol)
   Genes: WP_028027857.1

2. O acetylhomoserine  thiol  lyase (AHSERL2), EC 2.5.1.49
   Hydrogen sulfide + O Acetyl L homoserine → Acetate + H+ + L-Homocysteine  (cytosol)
   Genes: WP_028027856.1

3. Adenosylhomocysteinase (AHCi), EC 3.3.1.1
   S-Adenosyl-L-homocysteine + H2O ⇌ Adenosine + L-Homocysteine  (cytosol)
   Genes: WP_028027136.1

4. Methionine synthase (METS), EC 2.1.1.13
   5-Methyltetrahydrofolate + L-Homocysteine → H+ + L-Methionine + 5,6,7,8-Tetrahydrofolate  (cytosol)

5. Methionine adenosyltransferase (METAT), EC 2.5.1.6
   ATP + H2O + L-Methionine → S-Adenosyl-L-methionine + Phosphate + Diphosphate  (cytosol)
   Genes: WP_028027386.1

6. Cytosine 5 methyltransferase (CYTOM), EC 2.1.1.37
   S-Adenosyl-L-methionine + Cytosine ⇌ S-Adenosyl-L-homocysteine + H+ + 5-Methylcytosine  (cytosol)

7. Methionine oxidation (spontaneous) (METOX1s)
   Hydrogen peroxide + L-Methionine → H2O + L-Methionine Sulfoxide  (cytosol)
   Genes: none (spontaneous)

8. L-methionine-S-oxide reductase (METSOXR1), EC 1.8.4.14
   L-Methionine Sulfoxide + Reduced thioredoxin → H2O + L-Methionine + Oxidized thioredoxin  (cytosol)
   Genes: WP_028026764.1 or (WP_028026245.1 and WP_084636168.1) or (WP_051190791.1 and WP_084636168.1)

9. Methionine oxidation 2 (spontaneous) (METOX2s)
   Hydrogen peroxide + L-Methionine → H2O + L-methionine-R-sulfoxide  (cytosol)
   Genes: none (spontaneous)

10. L-methionine-R-sulfoxide reductase (METSOXR2), EC 1.8.4.14
   L-methionine-R-sulfoxide + Reduced thioredoxin → H2O + L-Methionine + Oxidized thioredoxin  (cytosol)
   Genes: WP_028026764.1

11. Homoserine O-succinyltransferase (HSST), EC 2.3.1.46
   L-Homoserine + Succinyl-CoA → CoA + O-Succinyl-L-homoserine  (cytosol)
   Genes: WP_028027857.1

12. O-succinylhomoserine lyase (H2S) (SHSL2r), EC 2.5.1.48
   Hydrogen sulfide + O-Succinyl-L-homoserine → H+ + L-Homocysteine + Succinate  (cytosol)

Genes: WP_028027136.1, WP_028027856.1, WP_028027857.1, WP_028027386.1, WP_028026764.1, WP_028026245.1, WP_084636168.1, WP_051190791.1